One subsystem of allOutput (diCenzo-GC/S_meliloti_pSymA_swapping), a genome-scale metabolic model of an organism or community that the file does not name: 20 reactions and 36 genes.
The model file names no subsystems; reactions are grouped by the subsystem or pathway that their identifiers have in BiGG, VMH, KEGG or MetaCyc, so a group may be only a fragment of its pathway.

reaction | equation | compartment | EC | gene rule | PMID
ATP:pyruvate O2-phosphotransferase | ATP + Pyruvate <=> ADP + Phosphoenolpyruvate | cytosol | 2.7.1.40 | Annotated_BL225C.CDS.9753 | -
2-Phospho-D-glycerate hydro-lyase | 2-Phospho-D-glycerate <=> H2O + Phosphoenolpyruvate | cytosol | 4.2.1.11 | Annotated_BL225C.CDS.8212 | -
ATP:oxaloacetate carboxy-lyase (transphosphorylating) | H+ + ATP + Oxaloacetate => ADP + CO2 + Phosphoenolpyruvate | cytosol | 4.1.1.49 | Annotated_BL225C.CDS.10287 | -
Ethanol:NAD+ oxidoreductase | NAD + Ethanol <=> NADH + H+ + Acetaldehyde | cytosol | 1.1.1.1, 1.1.1.71 | (Annotated_BL225C.CDS.7727 or Annotated_BL225C.CDS.9655 or Annotated_BL225C.CDS.9406 or Annotated_BL225C.CDS.9813 or Annotated_BL225C.CDS.11716 or Annotated_BL225C.CDS.8883 or Annotated_BL225C.CDS.11080 or Annotated_BL225C.CDS.9167) or (Annotated_BL225C.CDS.11286) | -
Acetaldehyde:NAD+ oxidoreductase | NAD + H2O + Acetaldehyde => NADH + 2 H+ + Acetate | cytosol | 1.2.1.3, 1.2.1.5 | (Annotated_BL225C.CDS.11514 or Annotated_BL225C.CDS.11056) or (Annotated_BL225C.CDS.4108 or Annotated_BL225C.CDS.4109) | -
Acetate:CoA ligase (AMP-forming) | CoA + H+ + ATP + Acetate <=> PPi + Acetyl-CoA + AMP | cytosol | 6.2.1.1 | Annotated_BL225C.CDS.10228 or Annotated_BL225C.CDS.10230 or Annotated_BL225C.CDS.9594 | -
acetyl-CoA:enzyme N6-(dihydrolipoyl)lysine S-acetyltransferase | Acetyl-CoA + Dihydrolipoamide <=> CoA + S-Acetyldihydrolipoamide | cytosol | 2.3.1.12 | Annotated_BL225C.CDS.8216 | -
2-(alpha-Hydroxyethyl)thiamine diphosphate:lipoamide | 2-Hydroxyethyl-ThPP + Lipoamide <=> TPP + S-Acetyldihydrolipoamide | cytosol | 1.2.4.1 | Annotated_BL225C.CDS.8215 and Annotated_BL225C.CDS.8214 | -
pyruvate:thiamin diphosphate acetaldehydetransferase | TPP + H+ + Pyruvate => CO2 + 2-Hydroxyethyl-ThPP | cytosol | 1.2.4.1, 2.2.1.6, 4.1.1.1 | ((Annotated_BL225C.CDS.9066 and Annotated_BL225C.CDS.9065) or (Annotated_BL225C.CDS.8215 and Annotated_BL225C.CDS.8214)) or (Annotated_BL225C.CDS.11444) | -
rxn00544 | TPP + Acetaldehyde <=> 2-Hydroxyethyl-ThPP | cytosol | 4.1.1.1 | Annotated_BL225C.CDS.11444 | -
alpha-D-Glucose 1-phosphate 1,6-phosphomutase | Glucose-1-phosphate <=> D-glucose-6-phosphate | cytosol | 5.4.2.2, 5.4.2.5 | Annotated_BL225C.CDS.9809 | -
alpha-D-Glucose 6-phosphate ketol-isomerase | D-glucose-6-phosphate <=> beta-D-Glucose 6-phosphate | cytosol | 5.1.3.15, 5.3.1.9 | Annotated_BL225C.CDS.7266 | -
ATP:D-glucose 6-phosphotransferase | beta-D-Glucose + ATP <=> ADP + beta-D-Glucose 6-phosphate | cytosol | 2.7.1.1, 2.7.1.2 | Annotated_BL225C.CDS.10403 | -
beta-D-Glucose 6-phosphate ketol-isomerase | beta-D-Glucose 6-phosphate <=> D-fructose-6-phosphate | cytosol | 5.3.1.9 | Annotated_BL225C.CDS.7266 | -
2-Phospho-D-glycerate 2,3-phosphomutase | 2-Phospho-D-glycerate <=> 3-Phosphoglycerate | cytosol | 5.4.2.1, 5.4.2.11, 5.4.2.12 | Annotated_BL225C.CDS.10406 or Annotated_BL225C.CDS.7656 or Annotated_BL225C.CDS.11937 | -
ATP:3-phospho-D-glycerate 1-phosphotransferase | H+ + ATP + 3-Phosphoglycerate <=> ADP + 1,3-Bisphospho-D-glycerate | cytosol | 2.7.2.3 | Annotated_BL225C.CDS.9730 | -
D-Glyceraldehyde-3-phosphate:NAD+ oxidoreductase(phosphorylating) | NAD + Phosphate + Glyceraldehyde3-phosphate <=> NADH + 1,3-Bisphospho-D-glycerate | cytosol | 1.2.1.12, 1.2.1.59 | Annotated_BL225C.CDS.9728 | -
D-Glyceraldehyde-3-phosphate:NADP+ oxidoreductase(phosphorylating) | NADPH + 1,3-Bisphospho-D-glycerate => NADP + Phosphate + Glyceraldehyde3-phosphate | cytosol | 1.2.1.13, 1.2.1.59 | Annotated_BL225C.CDS.9728 | -
D-Glyceraldehyde-3-phosphate ketol-isomerase | Glyceraldehyde3-phosphate <=> Glycerone-phosphate | cytosol | 5.3.1.1 | Annotated_BL225C.CDS.9182 or Annotated_BL225C.CDS.8207 | -
alpha-D-Glucose 1-epimerase | D-Glucose <=> beta-D-Glucose | cytosol | 5.1.3.3 | Annotated_BL225C.CDS.10086 | -

Genes: Annotated_BL225C.CDS.9066, Annotated_BL225C.CDS.9065, Annotated_BL225C.CDS.8215, Annotated_BL225C.CDS.8214, Annotated_BL225C.CDS.11444, Annotated_BL225C.CDS.9753, Annotated_BL225C.CDS.10228, Annotated_BL225C.CDS.10230, Annotated_BL225C.CDS.9594, Annotated_BL225C.CDS.10287, Annotated_BL225C.CDS.8212, Annotated_BL225C.CDS.11514, Annotated_BL225C.CDS.11056, Annotated_BL225C.CDS.4108, Annotated_BL225C.CDS.4109, Annotated_BL225C.CDS.7727, Annotated_BL225C.CDS.9655, Annotated_BL225C.CDS.9406, Annotated_BL225C.CDS.9813, Annotated_BL225C.CDS.11716, Annotated_BL225C.CDS.8883, Annotated_BL225C.CDS.11080, Annotated_BL225C.CDS.9167, Annotated_BL225C.CDS.11286, Annotated_BL225C.CDS.9809, Annotated_BL225C.CDS.9182, Annotated_BL225C.CDS.8207, Annotated_BL225C.CDS.9728, Annotated_BL225C.CDS.9730, Annotated_BL225C.CDS.10406, Annotated_BL225C.CDS.7656, Annotated_BL225C.CDS.11937, Annotated_BL225C.CDS.10403, Annotated_BL225C.CDS.10086, Annotated_BL225C.CDS.8216, Annotated_BL225C.CDS.7266

Subsystem: Glycolysis / Gluconeogenesis